Carbohydrate Metabolism in an organism or community that the file does not name
Subsystem of universe_gramneg (cdanielmachado/carveme), a genome-scale metabolic model of an organism or community that the file does not name. It holds 24 reactions.
The model file names no subsystems; reactions are grouped by the subsystem or pathway that their identifiers have in BiGG, VMH, KEGG or MetaCyc, so a group may be only a fragment of its pathway.

reaction | equation | compartment | EC | gene rule | PMID
6PGALSZ_1: 6-phospho-beta-galactosidase | H2O + Lactose-6-phosphate <-> D-Galactose 6-phosphate + Beta-D-Glucose | cytosol | - | - | -
GLCBPP: ATP D-glucose 6-phosphotransferase | ATP + Beta-D-Glucose -> ADP + Beta D glucose 6 phosphate + H+ | cytosol | - | - | -
GLCE: Alpha-D-Glucose 1-epimerase | D-Glucose <-> Beta-D-Glucose | cytosol | - | - | -
AB6PGH_1: Arbutin 6-phosphate glucohydrolase | Arbutin 6-phosphate + H2O -> Beta D glucose 6 phosphate + Hydroquinone | cytosol | - | - | -
ACLDC: Acetolactate decarboxylase | (S)-2-Acetolactate + H+ -> R Acetoin + CO2 | cytosol | 4.1.1.5 | - | -
ACOAM: Acetate CoA ligase AMP-forming | Acetate + ATP -> Acetyl adenylate + Diphosphate | cytosol | - | - | -
AACLAM: Acetyl adenylate CoA ligase AMP-forming | Acetyl adenylate + CoA <-> Acetyl-CoA + AMP | cytosol | - | - | -
AMANK_1: N-acetyl-D-mannosamine kinase | N-Acetyl-D-mannosamine + ATP -> N-Acetyl-D-mannosamine 6-phosphate + ADP + H+ | cytosol | - | - | -
GNK_1: Gluconokinase | ATP + D-Gluconate -> 6-Phospho-D-gluconate + ADP + H+ | cytosol | - | - | -
GalMr: Aldose 1-epimerase | Alpha D-glucose <-> D-Glucose | cytosol | 5.1.3.3 | - | -
HEX1_1: Hexokinase (D-glucose:ATP) | ATP + D-Glucose -> ADP + D-Glucose 6-phosphate + H+ | cytosol | - | - | -
HEX7_1: Hexokinase (D-fructose:ATP) | ATP + D-Fructose -> ADP + D-Fructose 6-phosphate + H+ | cytosol | - | - | -
AH6PI: Arabino-3-hexulose-6-P Isomerase | D-Fructose 6-phosphate -> Arabino-3-hexulose-6-P | cytosol | - | - | -
RU5PS: Ribulose-5-P Synthetase | Arabino-3-hexulose-6-P -> Formaldehyde + D-Ribulose 5-phosphate | cytosol | - | - | -
DR1ORx: D-Ribitol-5-phosphate NAD 2-oxidoreductase | D-ribitol 5-phosphate + NAD+ <-> H+ + NADH + D-Ribulose 5-phosphate | cytosol | - | - | -
DR1ORy: D-Ribitol-5-phosphate NADP 2-oxidoreductase | H+ + NADPH + D-Ribulose 5-phosphate -> D-ribitol 5-phosphate + NADP+ | cytosol | - | - | -
MI3PP_1: Myo-inositol 3-phosphatase | H2O + 1D-myo-Inositol 3-phosphate -> Myo-Inositol + Phosphate | cytosol | - | - | -
NADS1_1: NAD synthase (nh3) | ATP + Deamino-NAD+ + Ammonium -> AMP + NAD+ + Diphosphate + H+ | cytosol | - | - | -
PGLYCP_1: Phosphoglycolate phosphatase | 2-Phosphoglycolate + H2O -> Glycolate + Phosphate | cytosol | - | - | -
PTHPS_1: 6-pyruvoyltetrahydropterin synthase | 2-Amino-4-hydroxy-6-(erythro-1,2,3-trihydroxypropyl)dihydropteridine triphosphate <-> 6-Pyruvoyl-5,6,7,8-tetrahydropterin + Inorganic triphosphate | cytosol | - | - | -
RBK2: Ribokinase reversible | ATP + D-Ribose -> ADP + Alpha-D-Ribose 5-phosphate + H+ | cytosol | - | - | -
SALCOD: Salicylate NADH oxygen oxidoreductase 1-hydroxylating | 2 H+ + NADH + O2 + Salicylate -> Catechol + CO2 + H2O + NAD+ | cytosol | - | - | -
CO23OC: Catechol oxygen 2 3-oxidoreductasedecyclizing | Catechol + O2 -> 2-Hydroxymuconate semialdehyde | cytosol | - | - | -
T6PK: Tagatose-6-phosphate kinase | ATP + D-Tagatose 6-phosphate -> ADP + D-Tagatose 1,6-biphosphate + H+ | cytosol | - | - | -